A KEGG organism pathway
Organism: Methanosalsum zhilinae (Prokaryotes > Archaea > Methanobacteriota > Methanosalsum)
Derived from the reference map by orthology, which does not show that the pathway is active here.

## Reaction sequence 1
1) Pyruvate => (S)-2-Acetolactate. (S)-2-Acetolactate + CO2 <=> 2 Pyruvate (R00226, EC 2.2.1.6). Catalysed by acetolactate synthase I/II/III large subunit: Mzhil_0347, Mzhil_0526; acetolactate synthase I/III small subunit: Mzhil_0525.
2) (S)-2-Acetolactate <=> 3-Hydroxy-3-methyl-2-oxobutanoic acid (R05071, EC 1.1.1.86). Catalysed by ketol-acid reductoisomerase: Mzhil_0524.
3) 3-Hydroxy-3-methyl-2-oxobutanoic acid => (R)-2,3-Dihydroxy-3-methylbutanoate. (R)-2,3-Dihydroxy-3-methylbutanoate + NADP+ <=> 3-Hydroxy-3-methyl-2-oxobutanoic acid + NADPH + H+ (R04440, EC 1.1.1.86). Catalysed by ketol-acid reductoisomerase: Mzhil_0524.
  Alternative to steps 2-3: (S)-2-Acetolactate => (R)-2,3-Dihydroxy-3-methylbutanoate. (R)-2,3-Dihydroxy-3-methylbutanoate + NADP+ <=> (S)-2-Acetolactate + NADPH + H+ (R04439, EC 1.1.1.86). Catalysed by ketol-acid reductoisomerase: Mzhil_0524.
4) (R)-2,3-Dihydroxy-3-methylbutanoate => 3-Methyl-2-oxobutanoic acid. (R)-2,3-Dihydroxy-3-methylbutanoate <=> 3-Methyl-2-oxobutanoic acid + H2O (R04441, EC 4.2.1.9). Catalysed by dihydroxy-acid dehydratase: Mzhil_0749.
5) 3-Methyl-2-oxobutanoic acid <=> L-Valine. L-Valine + 2-Oxoglutarate <=> 3-Methyl-2-oxobutanoic acid + L-Glutamate (R01214, EC 2.6.1.42). Catalysed by branched-chain amino acid aminotransferase: Mzhil_0104.
6) New starting compound: 2-Oxobutanoate => (S)-2-Aceto-2-hydroxybutanoate. Pyruvate + 2-Oxobutanoate <=> (S)-2-Aceto-2-hydroxybutanoate + CO2 (R08648, EC 2.2.1.6). Catalysed by acetolactate synthase I/II/III large subunit: Mzhil_0347, Mzhil_0526; acetolactate synthase I/III small subunit: Mzhil_0525.
7) (S)-2-Aceto-2-hydroxybutanoate <=> (R)-3-Hydroxy-3-methyl-2-oxopentanoate (R05069, EC 1.1.1.86). Catalysed by ketol-acid reductoisomerase: Mzhil_0524.
8) (R)-3-Hydroxy-3-methyl-2-oxopentanoate => (R)-2,3-Dihydroxy-3-methylpentanoate. (R)-2,3-Dihydroxy-3-methylpentanoate + NADP+ <=> (R)-3-Hydroxy-3-methyl-2-oxopentanoate + NADPH + H+ (R05068, EC 1.1.1.86). Catalysed by ketol-acid reductoisomerase: Mzhil_0524.
9) (R)-2,3-Dihydroxy-3-methylpentanoate => (S)-3-Methyl-2-oxopentanoic acid. (R)-2,3-Dihydroxy-3-methylpentanoate <=> (S)-3-Methyl-2-oxopentanoic acid + H2O (R05070, EC 4.2.1.9). Catalysed by dihydroxy-acid dehydratase: Mzhil_0749.
10) (S)-3-Methyl-2-oxopentanoic acid <=> L-Isoleucine. L-Isoleucine + 2-Oxoglutarate <=> (S)-3-Methyl-2-oxopentanoic acid + L-Glutamate (R02199, EC 2.6.1.42). Catalysed by branched-chain amino acid aminotransferase: Mzhil_0104.

## Reaction sequence 2
1) L-Aspartate => 4-Phospho-L-aspartate. ATP + L-Aspartate <=> ADP + 4-Phospho-L-aspartate (R00480, EC 2.7.2.4). Catalysed by aspartate kinase: Mzhil_1729.
2) 4-Phospho-L-aspartate => L-Aspartate 4-semialdehyde. L-Aspartate 4-semialdehyde + Orthophosphate + NADP+ <=> 4-Phospho-L-aspartate + NADPH + H+ (R02291, EC 1.2.1.11). Catalysed by aspartate-semialdehyde dehydrogenase: Mzhil_1976.
3) L-Aspartate 4-semialdehyde => (2S,4S)-4-Hydroxy-2,3,4,5-tetrahydrodipicolinate. L-Aspartate 4-semialdehyde + Pyruvate <=> (2S,4S)-4-Hydroxy-2,3,4,5-tetrahydrodipicolinate + H2O (R10147, EC 4.3.3.7). Catalysed by 4-hydroxy-tetrahydrodipicolinate synthase: Mzhil_0307.
4) (2S,4S)-4-Hydroxy-2,3,4,5-tetrahydrodipicolinate => 2,3,4,5-Tetrahydrodipicolinate. 2,3,4,5-Tetrahydrodipicolinate + NAD+ + H2O <=> (2S,4S)-4-Hydroxy-2,3,4,5-tetrahydrodipicolinate + NADH + H+ (R04198, EC 1.17.1.8). Catalysed by 4-hydroxy-tetrahydrodipicolinate reductase: Mzhil_0308. Alternatively: 2,3,4,5-Tetrahydrodipicolinate + NADP+ + H2O <=> (2S,4S)-4-Hydroxy-2,3,4,5-tetrahydrodipicolinate + NADPH + H+ (R04199, EC 1.17.1.8). Catalysed by 4-hydroxy-tetrahydrodipicolinate reductase: Mzhil_0308.
5) 2,3,4,5-Tetrahydrodipicolinate => LL-2,6-Diaminoheptanedioate. LL-2,6-Diaminoheptanedioate + 2-Oxoglutarate <=> 2,3,4,5-Tetrahydrodipicolinate + L-Glutamate + H2O (R07613, EC 2.6.1.83). Catalysed by LL-diaminopimelate aminotransferase: Mzhil_1114.
6) LL-2,6-Diaminoheptanedioate <=> meso-2,6-Diaminoheptanedioate (R02735, EC 5.1.1.7). Catalysed by diaminopimelate epimerase: Mzhil_1476.
7) meso-2,6-Diaminoheptanedioate => L-Lysine. meso-2,6-Diaminoheptanedioate <=> L-Lysine + CO2 (R00451, EC 4.1.1.20). Catalysed by diaminopimelate decarboxylase: Mzhil_0686.

## Reaction sequence 3
1) 5-Phospho-alpha-D-ribose 1-diphosphate => 1-(5-Phospho-D-ribosyl)-ATP. 1-(5-Phospho-D-ribosyl)-ATP + Diphosphate <=> ATP + 5-Phospho-alpha-D-ribose 1-diphosphate (R01071, EC 2.4.2.17). Catalysed by ATP phosphoribosyltransferase: Mzhil_0091.
2) 1-(5-Phospho-D-ribosyl)-ATP => Phosphoribosyl-AMP. 1-(5-Phospho-D-ribosyl)-ATP + H2O <=> Phosphoribosyl-AMP + Diphosphate (R04035, EC 3.6.1.31). Catalysed by phosphoribosyl-ATP pyrophosphohydrolase: Mzhil_1916.
3) Phosphoribosyl-AMP => 5-(5-Phospho-D-ribosylaminoformimino)-1-(5-phosphoribosyl)-imidazole-4-carboxamide. Phosphoribosyl-AMP + H2O <=> 5-(5-Phospho-D-ribosylaminoformimino)-1-(5-phosphoribosyl)-imidazole-4-carboxamide (R04037, EC 3.5.4.19). Catalysed by phosphoribosyl-AMP cyclohydrolase: Mzhil_0042.
4) 5-(5-Phospho-D-ribosylaminoformimino)-1-(5-phosphoribosyl)-imidazole-4-carboxamide <=> N-(5'-Phospho-D-1'-ribulosylformimino)-5-amino-1-(5''-phospho-D-ribosyl)-4-imidazolecarboxamide (R04640, EC 5.3.1.16). Catalysed by phosphoribosylformimino-5-aminoimidazole carboxamide ribotide isomerase: Mzhil_0092, Mzhil_0381.
5) N-(5'-Phospho-D-1'-ribulosylformimino)-5-amino-1-(5''-phospho-D-ribosyl)-4-imidazolecarboxamide => D-erythro-1-(Imidazol-4-yl)glycerol 3-phosphate. N-(5'-Phospho-D-1'-ribulosylformimino)-5-amino-1-(5''-phospho-D-ribosyl)-4-imidazolecarboxamide + L-Glutamine <=> D-erythro-1-(Imidazol-4-yl)glycerol 3-phosphate + 1-(5'-Phosphoribosyl)-5-amino-4-imidazolecarboxamide + L-Glutamate (R04558, EC 4.3.2.10). Catalysed by imidazole glycerol-phosphate synthase subunit HisF: Mzhil_1899; imidazole glycerol-phosphate synthase subunit HisH: Mzhil_0048.
6) D-erythro-1-(Imidazol-4-yl)glycerol 3-phosphate => 3-(Imidazol-4-yl)-2-oxopropyl phosphate. D-erythro-1-(Imidazol-4-yl)glycerol 3-phosphate <=> 3-(Imidazol-4-yl)-2-oxopropyl phosphate + H2O (R03457, EC 4.2.1.19). Catalysed by imidazoleglycerol-phosphate dehydratase / histidinol-phosphatase: Mzhil_0093.
7) 3-(Imidazol-4-yl)-2-oxopropyl phosphate => L-Histidinol phosphate. L-Histidinol phosphate + 2-Oxoglutarate <=> 3-(Imidazol-4-yl)-2-oxopropyl phosphate + L-Glutamate (R03243, EC 2.6.1.9). Catalysed by histidinol-phosphate aminotransferase: Mzhil_1686.
8) L-Histidinol phosphate => L-Histidinol. L-Histidinol phosphate + H2O <=> L-Histidinol + Orthophosphate (R03013, EC 3.1.3.15). Catalysed by imidazoleglycerol-phosphate dehydratase / histidinol-phosphatase: Mzhil_0093.
9) L-Histidinol => L-Histidinal. L-Histidinol + NAD+ <=> L-Histidinal + NADH + H+ (R03012, EC 1.1.1.23). Catalysed by histidinol dehydrogenase: Mzhil_1360.
10) L-Histidinal => L-Histidine. L-Histidinal + H2O + NAD+ <=> L-Histidine + NADH + H+ (R01163, EC 1.1.1.23). Catalysed by histidinol dehydrogenase: Mzhil_1360.

## Reaction sequence 4
1) Glycerone phosphate <=> D-Glyceraldehyde 3-phosphate. D-Glyceraldehyde 3-phosphate <=> Glycerone phosphate (R01015, EC 5.3.1.1). Catalysed by triosephosphate isomerase (TIM): Mzhil_0263.
2) D-Glyceraldehyde 3-phosphate <=> 3-Phospho-D-glyceroyl phosphate. D-Glyceraldehyde 3-phosphate + Orthophosphate + NAD+ <=> 3-Phospho-D-glyceroyl phosphate + NADH + H+ (R01061, EC 1.2.1.59). Catalysed by glyceraldehyde-3-phosphate dehydrogenase (NAD(P)+) (phosphorylating): Mzhil_1145. Alternatively: D-Glyceraldehyde 3-phosphate + Orthophosphate + NADP+ <=> 3-Phospho-D-glyceroyl phosphate + NADPH + H+ (R01063, EC 1.2.1.59). Catalysed by glyceraldehyde-3-phosphate dehydrogenase (NAD(P)+) (phosphorylating): Mzhil_1145.
3) 3-Phospho-D-glyceroyl phosphate <=> 3-Phospho-D-glycerate. ATP + 3-Phospho-D-glycerate <=> ADP + 3-Phospho-D-glyceroyl phosphate (R01512, EC 2.7.2.3). Catalysed by phosphoglycerate kinase: Mzhil_0829.
4) 3-Phospho-D-glycerate <=> 2-Phospho-D-glycerate. 2-Phospho-D-glycerate <=> 3-Phospho-D-glycerate (R01518, EC 5.4.2.12). Catalysed by 2,3-bisphosphoglycerate-independent phosphoglycerate mutase: Mzhil_1148, Mzhil_1877; 2,3-bisphosphoglycerate-independent phosphoglycerate mutase: Mzhil_1731.
5) 2-Phospho-D-glycerate <=> Phosphoenolpyruvate. 2-Phospho-D-glycerate <=> Phosphoenolpyruvate + H2O (R00658, EC 4.2.1.11). Catalysed by enolase 1/2/3: Mzhil_0400.
6) Phosphoenolpyruvate => Pyruvate. ATP + Pyruvate <=> ADP + Phosphoenolpyruvate (R00200, EC 2.7.1.40). Catalysed by pyruvate kinase: Mzhil_0707.

## Reaction sequence 5
1) Chorismate => Anthranilate. Chorismate + Ammonia <=> Anthranilate + Pyruvate + H2O (R00985, EC 4.1.3.27). Catalysed by anthranilate synthase component I: Mzhil_0175; anthranilate synthase component II: Mzhil_0174. Alternatively: Chorismate + L-Glutamine <=> Anthranilate + Pyruvate + L-Glutamate (R00986, EC 4.1.3.27). Catalysed by anthranilate synthase component I: Mzhil_0175; anthranilate synthase component II: Mzhil_0174.
2) Anthranilate => N-(5-Phospho-D-ribosyl)anthranilate. N-(5-Phospho-D-ribosyl)anthranilate + Diphosphate <=> Anthranilate + 5-Phospho-alpha-D-ribose 1-diphosphate (R01073, EC 2.4.2.18). Catalysed by anthranilate phosphoribosyltransferase: Mzhil_0177.
3) N-(5-Phospho-D-ribosyl)anthranilate <=> 1-(2-Carboxyphenylamino)-1-deoxy-D-ribulose 5-phosphate (R03509, EC 5.3.1.24). Catalysed by phosphoribosylanthranilate isomerase: Mzhil_0176.
4) 1-(2-Carboxyphenylamino)-1-deoxy-D-ribulose 5-phosphate => Indoleglycerol phosphate. 1-(2-Carboxyphenylamino)-1-deoxy-D-ribulose 5-phosphate <=> Indoleglycerol phosphate + CO2 + H2O (R03508, EC 4.1.1.48). Catalysed by indole-3-glycerol phosphate synthase: Mzhil_0543.
5) Indoleglycerol phosphate => L-Tryptophan. L-Serine + Indoleglycerol phosphate <=> L-Tryptophan + D-Glyceraldehyde 3-phosphate + H2O (R02722, EC 4.2.1.20). Catalysed by tryptophan synthase alpha chain: Mzhil_0540; tryptophan synthase beta chain: Mzhil_0541; tryptophan synthase beta chain: Mzhil_1366.

## Reaction sequence 6
1) L-Glutamate => N-Acetyl-L-glutamate. Acetyl-CoA + L-Glutamate <=> CoA + N-Acetyl-L-glutamate (R00259, EC 2.3.1.1). Catalysed by amino-acid N-acetyltransferase: Mzhil_0324, Mzhil_1817; glutamate N-acetyltransferase / amino-acid N-acetyltransferase: Mzhil_0821.
2) N-Acetyl-L-glutamate => N-Acetyl-L-glutamate 5-phosphate. ATP + N-Acetyl-L-glutamate <=> ADP + N-Acetyl-L-glutamate 5-phosphate (R02649, EC 2.7.2.8). Catalysed by acetylglutamate kinase: Mzhil_0316.
3) N-Acetyl-L-glutamate 5-phosphate => N-Acetyl-L-glutamate 5-semialdehyde. N-Acetyl-L-glutamate 5-semialdehyde + Orthophosphate + NADP+ <=> N-Acetyl-L-glutamate 5-phosphate + NADPH + H+ (R03443, EC 1.2.1.38). Catalysed by N-acetyl-gamma-glutamyl-phosphate reductase: Mzhil_0823.
4) N-Acetyl-L-glutamate 5-semialdehyde => N-Acetylornithine. N-Acetylornithine + 2-Oxoglutarate <=> N-Acetyl-L-glutamate 5-semialdehyde + L-Glutamate (R02283, EC 2.6.1.11). Catalysed by acetylornithine/N-succinyldiaminopimelate aminotransferase: Mzhil_1687.
5) N-Acetylornithine => L-Ornithine. N-Acetylornithine + L-Glutamate <=> L-Ornithine + N-Acetyl-L-glutamate (R02282, EC 2.3.1.35). Catalysed by glutamate N-acetyltransferase / amino-acid N-acetyltransferase: Mzhil_0821.

## Reaction sequence 7
1) L-Glutamate => L-Glutamyl 5-phosphate. ATP + L-Glutamate <=> ADP + L-Glutamyl 5-phosphate (R00239, EC 2.7.2.11). Catalysed by glutamate 5-kinase: Mzhil_1808.
2) L-Glutamyl 5-phosphate => L-Glutamate 5-semialdehyde. L-Glutamate 5-semialdehyde + Orthophosphate + NADP+ <=> L-Glutamyl 5-phosphate + NADPH + H+ (R03313, EC 1.2.1.41). Catalysed by glutamate-5-semialdehyde dehydrogenase: Mzhil_1809.
3) L-Glutamate 5-semialdehyde => (S)-1-Pyrroline-5-carboxylate. L-Glutamate 5-semialdehyde <=> (S)-1-Pyrroline-5-carboxylate + H2O (R03314). Non-enzymatic.
4) (S)-1-Pyrroline-5-carboxylate => L-Proline. L-Proline + NADP+ <=> (S)-1-Pyrroline-5-carboxylate + NADPH + H+ (R01251, EC 1.5.1.2). Catalysed by pyrroline-5-carboxylate reductase: Mzhil_1811.

## Reaction sequence 8 (genes listed for only part of it)
1) Pyruvate => (R)-2-Methylmalate. Acetyl-CoA + Pyruvate + H2O <=> (R)-2-Methylmalate + CoA (R07399, EC 2.3.3.21). Catalysed by (R)-citramalate synthase: Mzhil_0527.
2) (R)-2-Methylmalate => 2-Methylmaleate. (R)-2-Methylmalate <=> 2-Methylmaleate + H2O (R03896, EC 4.2.1.35). Catalysed by 3-isopropylmalate/(R)-2-methylmalate dehydratase large subunit: Mzhil_1373, Mzhil_1915; 3-isopropylmalate/(R)-2-methylmalate dehydratase small subunit: Mzhil_0076, Mzhil_1374.
3) 2-Methylmaleate => D-erythro-3-Methylmalate. 2-Methylmaleate + H2O <=> D-erythro-3-Methylmalate (R03898, EC 4.2.1.35). Catalysed by 3-isopropylmalate/(R)-2-methylmalate dehydratase large subunit: Mzhil_1373, Mzhil_1915; 3-isopropylmalate/(R)-2-methylmalate dehydratase small subunit: Mzhil_0076, Mzhil_1374.
4) D-erythro-3-Methylmalate => 2-Oxobutanoate. Reaction R00994. No gene is listed for this step.

## Reaction sequence 9
1) D-Fructose 6-phosphate <=> D-arabino-Hex-3-ulose 6-phosphate. D-arabino-Hex-3-ulose 6-phosphate <=> D-Fructose 6-phosphate (R05339, EC 5.3.1.27). Catalysed by 6-phospho-3-hexuloisomerase: Mzhil_1920; 3-hexulose-6-phosphate synthase / 6-phospho-3-hexuloisomerase: Mzhil_0311.
2) D-arabino-Hex-3-ulose 6-phosphate <=> D-Ribulose 5-phosphate. D-Ribulose 5-phosphate + Formaldehyde <=> D-arabino-Hex-3-ulose 6-phosphate (R05338, EC 4.1.2.43). Catalysed by bifunctional enzyme Fae/Hps: Mzhil_0262; 3-hexulose-6-phosphate synthase / 6-phospho-3-hexuloisomerase: Mzhil_0311.
3) D-Ribulose 5-phosphate <=> D-Ribose 5-phosphate. D-Ribose 5-phosphate <=> D-Ribulose 5-phosphate (R01056, EC 5.3.1.6). Catalysed by ribose 5-phosphate isomerase A: Mzhil_1109.

## Reaction sequence 10
1) Carbamoyl phosphate + L-Ornithine => L-Citrulline. Carbamoyl phosphate + L-Ornithine <=> Orthophosphate + L-Citrulline (R01398, EC 2.1.3.3). Catalysed by ornithine carbamoyltransferase: Mzhil_0622.
2) L-Citrulline + L-Aspartate => N-(L-Arginino)succinate. ATP + L-Citrulline + L-Aspartate <=> AMP + Diphosphate + N-(L-Arginino)succinate (R01954, EC 6.3.4.5). Catalysed by argininosuccinate synthase: Mzhil_0660.
3) N-(L-Arginino)succinate => L-Arginine + Fumarate. N-(L-Arginino)succinate <=> Fumarate + L-Arginine (R01086, EC 4.3.2.1). Catalysed by argininosuccinate lyase: Mzhil_1112.

## Reaction sequence 11
1) L-Serine => O-Acetyl-L-serine. L-Serine + Acetyl-CoA <=> O-Acetyl-L-serine + CoA (R00586, EC 2.3.1.30). Catalysed by serine O-acetyltransferase: Mzhil_2018.
2) O-Acetyl-L-serine + Hydrogen sulfide => L-Cysteine. O-Acetyl-L-serine + Hydrogen sulfide <=> L-Cysteine + Acetate (R00897, EC 2.5.1.47). Catalysed by cysteine synthase: Mzhil_2019.

## Reaction sequence 12 (genes listed for only part of it)
1) L-Aspartate => 4-Phospho-L-aspartate. Reaction R00480 (Mzhil_1729), as in step 1 of reaction sequence 2.
2) 4-Phospho-L-aspartate => L-Aspartate 4-semialdehyde. Reaction R02291 (Mzhil_1976), as in step 2 of reaction sequence 2.
3) L-Aspartate 4-semialdehyde => L-Homoserine. L-Homoserine + NAD+ <=> L-Aspartate 4-semialdehyde + NADH + H+ (R01773, EC 1.1.1.3). Catalysed by homoserine dehydrogenase: Mzhil_0866. Alternatively: L-Homoserine + NADP+ <=> L-Aspartate 4-semialdehyde + NADPH + H+ (R01775, EC 1.1.1.3). Catalysed by homoserine dehydrogenase: Mzhil_0866.
4) L-Homoserine => O-Succinyl-L-homoserine. Succinyl-CoA + L-Homoserine <=> CoA + O-Succinyl-L-homoserine (R01777, EC 2.3.1.46). Catalysed by homoserine O-acetyltransferase/O-succinyltransferase: Mzhil_0824.
5) O-Succinyl-L-homoserine => L-Cystathionine. Reaction R03260. No gene is listed for this step.
6) From the product of step 3: L-Homoserine => O-Phospho-L-homoserine. Reaction R01771. No gene is listed for this step.
7) O-Phospho-L-homoserine => L-Cystathionine. Reaction R13363. No gene is listed for this step.
8) L-Cystathionine => L-Homocysteine. Reaction R01286. No gene is listed for this step.
9) L-Homocysteine => L-Methionine. 5-Methyltetrahydropteroyltri-L-glutamate + L-Homocysteine <=> Tetrahydropteroyltri-L-glutamate + L-Methionine (R04405, EC 2.1.1.14). Catalysed by 5-methyltetrahydropteroyltriglutamate--homocysteine methyltransferase: Mzhil_0012.

## Reaction sequence 13 (genes listed for only part of it)
1) Phosphoenolpyruvate + D-Erythrose 4-phosphate => 2-Dehydro-3-deoxy-D-arabino-heptonate 7-phosphate. Reaction R01826. No gene is listed for this step.
2) 2-Dehydro-3-deoxy-D-arabino-heptonate 7-phosphate => 3-Dehydroquinate. Reaction R03083. No gene is listed for this step.
3) 3-Dehydroquinate => 3-Dehydroshikimate. 3-Dehydroquinate <=> 3-Dehydroshikimate + H2O (R03084, EC 4.2.1.10). Catalysed by 3-dehydroquinate dehydratase I: Mzhil_0266.
4) 3-Dehydroshikimate => Shikimate. Shikimate + NADP+ <=> 3-Dehydroshikimate + NADPH + H+ (R02413, EC 1.1.1.25). Catalysed by shikimate dehydrogenase: Mzhil_0265.
5) Shikimate => Shikimate 3-phosphate. ATP + Shikimate <=> ADP + Shikimate 3-phosphate (R02412, EC 2.7.1.71). Catalysed by shikimate kinase: Mzhil_0406, Mzhil_1262.
6) Shikimate 3-phosphate => 5-O-(1-Carboxyvinyl)-3-phosphoshikimate. Phosphoenolpyruvate + Shikimate 3-phosphate <=> Orthophosphate + 5-O-(1-Carboxyvinyl)-3-phosphoshikimate (R03460, EC 2.5.1.19). Catalysed by 3-phosphoshikimate 1-carboxyvinyltransferase: Mzhil_0858.
7) 5-O-(1-Carboxyvinyl)-3-phosphoshikimate => Chorismate. 5-O-(1-Carboxyvinyl)-3-phosphoshikimate <=> Chorismate + Orthophosphate (R01714, EC 4.2.3.5). Catalysed by chorismate synthase: Mzhil_1115.

## Reaction sequence 14
1) Chorismate <=> Prephenate (R01715, EC 5.4.99.5). Catalysed by chorismate mutase: Mzhil_1263.
2) Prephenate => Phenylpyruvate. Prephenate <=> Phenylpyruvate + H2O + CO2 (R01373, EC 4.2.1.51). Catalysed by prephenate dehydratase: Mzhil_0644.
3) Phenylpyruvate => L-Phenylalanine. L-Phenylalanine + 2-Oxoglutarate <=> Phenylpyruvate + L-Glutamate (R00694, EC 2.6.1.1, 2.6.1.9). Catalysed by aspartate aminotransferase: Mzhil_0890, Mzhil_1919; histidinol-phosphate aminotransferase: Mzhil_1686.

## Reaction sequence 15
1) Chorismate => Prephenate. Reaction R01715 (Mzhil_1263), as in step 1 of reaction sequence 14.
2) Prephenate => 3-(4-Hydroxyphenyl)pyruvate. Prephenate + NAD+ <=> 3-(4-Hydroxyphenyl)pyruvate + CO2 + NADH + H+ (R01728, EC 1.3.1.12). Catalysed by prephenate dehydrogenase: Mzhil_0264.
3) 3-(4-Hydroxyphenyl)pyruvate => L-Tyrosine. L-Tyrosine + 2-Oxoglutarate <=> 3-(4-Hydroxyphenyl)pyruvate + L-Glutamate (R00734, EC 2.6.1.1, 2.6.1.9). Catalysed by aspartate aminotransferase: Mzhil_0890, Mzhil_1919; histidinol-phosphate aminotransferase: Mzhil_1686.

## Reaction sequence 16 (genes listed for only part of it)
1) 3-Phospho-D-glycerate <=> 3-Phosphonooxypyruvate. 3-Phospho-D-glycerate + NAD+ <=> 3-Phosphonooxypyruvate + NADH + H+ (R01513, EC 1.1.1.95). Catalysed by D-3-phosphoglycerate dehydrogenase / 2-oxoglutarate reductase: Mzhil_1019.
2) 3-Phosphonooxypyruvate <=> O-Phospho-L-serine. Reaction R04173. No gene is listed for this step.
3) O-Phospho-L-serine => L-Serine. O-Phospho-L-serine + H2O <=> L-Serine + Orthophosphate (R00582, EC 3.1.3.3). Catalysed by phosphoserine phosphatase: Mzhil_0238.

## Reaction sequence 17 (genes listed for only part of it)
1) Oxaloacetate + Acetyl-CoA => Citrate. Citrate + CoA <=> Acetyl-CoA + H2O + Oxaloacetate (R00351, EC 2.3.3.1, 2.3.3.3). Catalysed by citrate synthase: Mzhil_0665; citrate (Re)-synthase: Mzhil_0635.
2) Citrate => Isocitrate. Reaction R01325 then R01900 or R01324. No gene is listed for this step.
3) Isocitrate => 2-Oxoglutarate. Isocitrate + NAD+ <=> 2-Oxoglutarate + CO2 + NADH + H+ (R00709, EC 1.1.1.41). Catalysed by isocitrate dehydrogenase (NAD+): Mzhil_0634.

## Further reactions
  N-Succinyl-2-L-amino-6-oxoheptanedioate => N-Succinyl-LL-2,6-diaminoheptanedioate. N-Succinyl-LL-2,6-diaminoheptanedioate + 2-Oxoglutarate <=> N-Succinyl-2-L-amino-6-oxoheptanedioate + L-Glutamate (R04475, EC 2.6.1.17). Catalysed by acetylornithine/N-succinyldiaminopimelate aminotransferase: Mzhil_1687.
  L-Methionine => S-Adenosyl-L-methionine. Orthophosphate + Diphosphate + S-Adenosyl-L-methionine <=> ATP + L-Methionine + H2O (R00177, EC 2.5.1.6). Catalysed by S-adenosylmethionine synthetase: Mzhil_0090, Mzhil_0386.
  2-Oxoglutarate + Acetyl-CoA => (R)-2-Hydroxybutane-1,2,4-tricarboxylate. Acetyl-CoA + H2O + 2-Oxoglutarate <=> (R)-2-Hydroxybutane-1,2,4-tricarboxylate + CoA (R00271, EC 2.3.3.14). Catalysed by methanogen homocitrate synthase: Mzhil_1141.
  (R)-2-Hydroxybutane-1,2,4-tricarboxylate => (Z)-But-1-ene-1,2,4-tricarboxylate. (R)-2-Hydroxybutane-1,2,4-tricarboxylate <=> (Z)-But-1-ene-1,2,4-tricarboxylate + H2O (R03444, EC 4.2.1.114). Catalysed by methanogen homoaconitase large subunit: Mzhil_0725; methanogen homoaconitase small subunit: Mzhil_1660.
  (Z)-But-1-ene-1,2,4-tricarboxylate => Homoisocitrate. Homoisocitrate <=> (Z)-But-1-ene-1,2,4-tricarboxylate + H2O (R04371, EC 4.2.1.114). Catalysed by methanogen homoaconitase large subunit: Mzhil_0725; methanogen homoaconitase small subunit: Mzhil_1660.
  (R)-2-Hydroxybutane-1,2,4-tricarboxylate <=> Homoisocitrate (R09720, EC 4.2.1.114). Catalysed by methanogen homoaconitase large subunit: Mzhil_0725; methanogen homoaconitase small subunit: Mzhil_1660.
  Homoisocitrate => 2-Oxoadipate. Homoisocitrate + NAD+ <=> 2-Oxoadipate + CO2 + NADH + H+ (R01934, EC 1.1.1.87). Catalysed by methanogen homoisocitrate dehydrogenase: Mzhil_1662.
  O-Phospho-L-homoserine => L-Threonine. O-Phospho-L-homoserine + H2O <=> L-Threonine + Orthophosphate (R01466, EC 4.2.3.1). Catalysed by threonine synthase: Mzhil_0843.
  D-Fructose 1,6-bisphosphate <=> D-Glyceraldehyde 3-phosphate. D-Fructose 1,6-bisphosphate <=> Glycerone phosphate + D-Glyceraldehyde 3-phosphate (R01068, EC 4.1.2.13). Catalysed by fructose-bisphosphate aldolase, class II: Mzhil_1866; fructose-bisphosphate aldolase / 2-amino-3,7-dideoxy-D-threo-hept-6-ulosonate synthase: Mzhil_0254, Mzhil_0268.
  L-Arogenate => L-Phenylalanine. L-Arogenate <=> L-Phenylalanine + H2O + CO2 (R00691, EC 4.2.1.51). Catalysed by prephenate dehydratase: Mzhil_0644.
  D-Ribose 5-phosphate => 5-Phospho-alpha-D-ribose 1-diphosphate. ATP + D-Ribose 5-phosphate <=> AMP + 5-Phospho-alpha-D-ribose 1-diphosphate (R01049, EC 2.7.6.1). Catalysed by ribose-phosphate pyrophosphokinase: Mzhil_1909.
  Pyruvate => Oxaloacetate. ATP + Pyruvate + HCO3- <=> ADP + Orthophosphate + Oxaloacetate (R00344, EC 6.4.1.1). Catalysed by pyruvate carboxylase subunit A: Mzhil_0587; pyruvate carboxylase subunit B: Mzhil_0586.
  3-Methyl-2-oxobutanoic acid => alpha-Isopropylmalate. alpha-Isopropylmalate + CoA <=> Acetyl-CoA + 3-Methyl-2-oxobutanoic acid + H2O (R01213, EC 2.3.3.13). Catalysed by 2-isopropylmalate synthase: Mzhil_0035.
  alpha-Isopropylmalate => (2R,3S)-3-Isopropylmalate. (2R,3S)-3-Isopropylmalate <=> alpha-Isopropylmalate (R10170, EC 4.2.1.33). Catalysed by 3-isopropylmalate/(R)-2-methylmalate dehydratase large subunit: Mzhil_1373, Mzhil_1915; 3-isopropylmalate/(R)-2-methylmalate dehydratase small subunit: Mzhil_0076, Mzhil_1374.
  L-Aspartate <=> Oxaloacetate. L-Aspartate + 2-Oxoglutarate <=> Oxaloacetate + L-Glutamate (R00355, EC 2.6.1.1). Catalysed by aspartate aminotransferase: Mzhil_0890, Mzhil_1919.
  L-Glutamate => L-Glutamine. ATP + L-Glutamate + Ammonia <=> ADP + Orthophosphate + L-Glutamine (R00253, EC 6.3.1.2). Catalysed by glutamine synthetase: Mzhil_0338, Mzhil_0345.
  Glycine <=> L-Serine. 5,10-Methylenetetrahydrofolate + Glycine + H2O <=> Tetrahydrofolate + L-Serine (R00945, EC 2.1.2.1). Catalysed by glycine hydroxymethyltransferase: Mzhil_0061.
  D-Fructose 6-phosphate <=> D-Fructose 1,6-bisphosphate. ADP + D-Fructose 6-phosphate <=> AMP + D-Fructose 1,6-bisphosphate (R05805, EC 2.7.1.146). Catalysed by ADP-dependent phosphofructokinase/glucokinase: Mzhil_0819, Mzhil_0820.
  (S)-1-Pyrroline-5-carboxylate => L-Proline. L-Proline + NAD+ <=> (S)-1-Pyrroline-5-carboxylate + NADH + H+ (R01248, EC 1.5.1.2). Catalysed by pyrroline-5-carboxylate reductase: Mzhil_1811.
  O-Phospho-L-serine => L-Cysteine. O-Phospho-L-serine + Hydrogen sulfide <=> L-Cysteine + Orthophosphate (R07274, EC 2.5.1.47). Catalysed by cysteine synthase: Mzhil_2019.
  L-Histidinol => L-Histidine. L-Histidinol + 2 NAD+ + H2O <=> L-Histidine + 2 NADH + 2 H+ (R01158, EC 1.1.1.23). Catalysed by histidinol dehydrogenase: Mzhil_1360.
  L-Leucine <=> 4-Methyl-2-oxopentanoate. L-Leucine + 2-Oxoglutarate <=> 4-Methyl-2-oxopentanoate + L-Glutamate (R01090, EC 2.6.1.42). Catalysed by branched-chain amino acid aminotransferase: Mzhil_0104.

The pathway described above: Biosynthesis of amino acids - Methanosalsum zhilinae
KEGG pathway mzh01230
Class: Pathway map

This map presents a modular architecture of the biosynthesis pathways of twenty amino acids, which may be viewed as consisting of the core part and its extensions. The core part is the KEGG module for conversion of three-carbon compounds from glyceraldehyde-3P to pyruvate, together with the pathways around serine and glycine. This KEGG module is the most conserved one in the KEGG MODULE database and is found in almost all the completely sequenced genomes. The extensions are the pathways containing the reaction modules RM001, RM033, RM032, and RM002 for biosynthesis of branched-chain amino acids (left) and basic amino acids (bottom), and the pathways for biosynthesis of histidine and aromatic amino acids (top right). It is interesting to note that the so-called essential amino acids that cannot be synthesized in human and other organisms generally appear in these extensions. Furthermore, the bottom extension of basic amino acids appears to be most divergent containing multiple pathways for lysine biosynthesis and multiple gene sets for arginine biosynthesis.

## Modules complete in this genome
  Lysine biosynthesis, DAP aminotransferase pathway, aspartate => lysine (M00527)
  Valine/isoleucine biosynthesis, pyruvate => valine / 2-oxobutanoate => isoleucine (M00019)
  Cysteine biosynthesis, serine => cysteine (M00021)
  Tryptophan biosynthesis, chorismate => tryptophan (M00023)
  Histidine biosynthesis, PRPP => histidine (M00026)
  Ornithine biosynthesis, glutamate => ornithine (M00028)
  Glycolysis, core module involving three-carbon compounds (M00002)
  PRPP biosynthesis, ribose-5P => PRPP (M00005)
  Proline biosynthesis, glutamate => proline (M00015)
  Isoleucine biosynthesis, pyruvate => 2-oxobutanoate (M00535)
  2-Oxocarboxylic acid chain extension, 2-oxoglutarate => 2-oxoadipate => 2-oxopimelate => 2-oxosuberate (M00608)
  Pentose phosphate pathway, archaea, fructose-6P => ribose-5P (M00580)
  Leucine biosynthesis, 2-oxoisovalerate => 2-oxoisocaproate (M00432)
  Arginine biosynthesis, ornithine => arginine (M00844)
